Cholesterol biosynthesis 3 (Kandustch-Russell pathway) in Homo sapiens
Subsystem of MALME_3M (SysBioChalmers/EnzymeConstrained_humanModels), a genome-scale metabolic model of Homo sapiens. It holds 16 reactions and 9 genes.

1. HMR_1535, EC 1.3.1.72
   H+ + lanosterol + NADPH => 24,25-dihydrolanosterol + NADP+  (cytosol)
   Genes: DHCR24

2. Sterol 14Alpha-Demethylase (HMR_1536), EC 1.14.13.70
   24,25-dihydrolanosterol + H+ + NADPH + O2 => 4,4-dimethyl-14alpha-hydroxymethyl-5alpha-cholesta-8-en-3beta-ol + H2O + NADP+  (cytosol)
   Genes: CYP51A1

3. Sterol 14Alpha-Demethylase (HMR_1538), EC 1.14.13.70
   4,4-dimethyl-14alpha-hydroxymethyl-5alpha-cholesta-8-en-3beta-ol + H+ + NADPH + O2 => 4,4-dimethyl-14alpha-formyl-5alpha-cholesta-8-en-3beta-ol + 2 H2O + NADP+  (cytosol)
   Genes: CYP51A1

4. Sterol 14Alpha-Demethylase (HMR_1539), EC 1.14.13.70
   4,4-dimethyl-14alpha-formyl-5alpha-cholesta-8-en-3beta-ol + NADPH + O2 => 4,4-dimethyl-5alpha-cholesta-8,14-dien-3-beta-ol + formate + H2O + NADP+  (cytosol)
   Genes: CYP51A1

5. Delta14-Sterol Reductase (HMR_1540), EC 1.3.1.70
   4,4-dimethyl-5alpha-cholesta-8,14-dien-3-beta-ol + H+ + NADPH => 4,4-dimethyl-5alpha-cholesta-8-en-3-beta-ol + NADP+  (cytosol)
   Genes: LBR or TM7SF2
   Evidence: PMID 11111101

6. Methylsterol Monooxygenase (HMR_1543), EC 1.14.13.72
   4,4-dimethyl-5alpha-cholesta-8-en-3-beta-ol + H+ + NADPH + O2 => 4alpha-hydroxymethyl-4beta-methyl-5alpha-cholesta-8-en-3beta-ol + H2O + NADP+  (cytosol)
   Genes: MSMO1 or FAXDC2

7. Methylsterol Monooxygenase (HMR_1544), EC 1.14.13.72
   4alpha-hydroxymethyl-4beta-methyl-5alpha-cholesta-8-en-3beta-ol + H+ + NADPH + O2 => 4alpha-formyl-4beta-methyl-5alpha-cholesta-8-en-3beta-ol + 2 H2O + NADP+  (cytosol)
   Genes: MSMO1 or FAXDC2

8. Methylsterol Monooxygenase (HMR_1545), EC 1.14.13.72
   4alpha-formyl-4beta-methyl-5alpha-cholesta-8-en-3beta-ol + H+ + NADPH + O2 => 4alpha-carboxy-4beta-methyl-5alpha-cholesta-8-en-3beta-ol + H2O + NADP+  (cytosol)
   Genes: MSMO1 or FAXDC2

9. 3Beta-Hydroxysteroid-4Alpha-Carboxylate 3-Dehydrogenase (Decarboxylating) (HMR_1546), EC 1.1.1.170
   4alpha-carboxy-4beta-methyl-5alpha-cholesta-8-en-3beta-ol + NADP+ => 4alpha-methyl-5alpha-cholesta-8-en-3-one + CO2 + H+ + NADPH  (cytosol)
   Genes: NSDHL

10. 3Beta-Hydroxysteroid 3-Dehydrogenase (HMR_1547), EC 1.1.1.270
   4alpha-methyl-5alpha-cholesta-8-en-3-one + H+ + NADPH => 4alpha-methyl-cholesta-8-enol + NADP+  (cytosol)
   Genes: HSD17B7

11. Methylsterol Monooxygenase (HMR_1548), EC 1.14.13.72
   4alpha-methyl-cholesta-8-enol + H+ + NADPH + O2 => 4alpha-hydroxymethyl-5alpha-cholesta-8-en-3beta-ol + H2O + NADP+  (cytosol)
   Genes: MSMO1 or FAXDC2

12. Methylsterol Monooxygenase (HMR_1549), EC 1.14.13.72
   4alpha-hydroxymethyl-5alpha-cholesta-8-en-3beta-ol + H+ + NADPH + O2 => 4alpha-formyl-5alpha-cholesta-8-en-3beta-ol + 2 H2O + NADP+  (cytosol)
   Genes: MSMO1 or FAXDC2

13. Methylsterol Monooxygenase (HMR_1550), EC 1.14.13.72
   4alpha-formyl-5alpha-cholesta-8-en-3beta-ol + H+ + NADPH + O2 => 4alpha-carboxy-5alpha-cholesta-8-en-3beta-ol + H2O + NADP+  (cytosol)
   Genes: MSMO1 or FAXDC2

14. 3Beta-Hydroxysteroid-4Alpha-Carboxylate 3-Dehydrogenase (Decarboxylating) (HMR_1551), EC 1.1.1.170
   4alpha-carboxy-5alpha-cholesta-8-en-3beta-ol + NADP+ => 5alpha-cholesta-8-en-3-one + CO2 + H+ + NADPH  (cytosol)
   Genes: NSDHL

15. 3Beta-Hydroxysteroid 3-Dehydrogenase (HMR_1552), EC 1.1.1.270
   5alpha-cholesta-8-en-3-one + H+ + NADPH => cholestenol + NADP+  (cytosol)
   Genes: HSD17B7

16. HMR_1553, EC 5.3.3.5
   cholestenol => lathosterol  (cytosol)
   Genes: EBP
   Evidence: PMID 11111101, 12133002, 4475632, 5810070